Xylene degradation in Escherichia coli O150:H5 (strain SE15)
Subsystem of Path2Models BMID000000142233, a genome-scale metabolic model of Escherichia coli O150:H5 (strain SE15). It holds 5 reactions and 12 genes.
The model assigns no subsystems; reactions are grouped by the KEGG pathway of their KEGG reaction, so a group may be only a fragment of its pathway. Arrows are two-way because the pipeline did not curate directions.

1. R02601 (MNXR3976_i), EC 4.2.1.-, 4.2.1.80
   H2O + 2-Hydroxy-2,4-pentadienoate <=> 4-hydroxy-2-oxopentanoate  (intracellular)
   Genes: ECSF_0321 or MetaCyc_GIA0_329_MONOMER
   KEGG R02601

2. 4-hydroxy-2-oxopentanoate pyruvate-lyase (acetaldehyde-forming) (MNXR2997_i), EC 4.1.3.39
   pyruvate + acetaldehyde <=> 4-hydroxy-2-oxopentanoate  (intracellular)
   Genes: ECSF_0323 or MetaCyc_GIA0_331_MONOMER
   KEGG R00750

3. acetaldehyde:NAD+ oxidoreductase (CoA-acetylating) (MNXR353_i), EC 1.2.1.10
   H(+) + NADH(2-) + acetyl-CoA(4-) <=> CoA + acetaldehyde + NAD(+)  (intracellular)
   Genes: ECSF_0322 or ECSF_1221 or ECSF_2307 or MetaCyc_GIA0_330_MONOMER or MetaCyc_GIA0_1371_MONOMER or MetaCyc_GIA0_1396_MONOMER or MetaCyc_GIA0_1451_MONOMER or MetaCyc_GIA0_3494_MONOMER
   KEGG R00228

4. R05297 (MNXR55808_i), EC 4.2.1.132, 4.2.1.80
   2-Hydroxy-cis-hex-2,4-dienoate + H2O <=> 4-hydroxy-2-oxohexanoate  (intracellular)
   Genes: ECSF_0321
   KEGG R05297, R05864

5. R05298 (MNXR2998_i), EC 4.1.3.-, 4.1.3.39
   pyruvate + propanal <=> 4-hydroxy-2-oxohexanoate  (intracellular)
   Genes: ECSF_0323
   KEGG R05298

Genes: ECSF_0323, MetaCyc_GIA0_331_MONOMER, ECSF_0321, MetaCyc_GIA0_329_MONOMER, ECSF_0322, ECSF_1221, ECSF_2307, MetaCyc_GIA0_330_MONOMER, MetaCyc_GIA0_1371_MONOMER, MetaCyc_GIA0_1396_MONOMER, MetaCyc_GIA0_1451_MONOMER, MetaCyc_GIA0_3494_MONOMER